One subsystem of Path2Models BMID000000141196, a genome-scale metabolic model of Frankia sp. (strain CcI3): 17 reactions and 27 genes.
The model assigns no subsystems; reactions are grouped by the KEGG pathway of their KEGG reaction, so a group may be only a fragment of its pathway. Arrows are two-way because the pipeline did not curate directions.

- ATP + L-aspartate(1-) <=> 4-phosphonato-L-aspartic acid(2-) + ADP in the intracellular. ATP:L-aspartate 4-phosphotransferase (EC 2.7.2.4), encoded by Francci3_0262 or Francci3_2071 or MetaCyc_GI1F_267_MONOMER or MetaCyc_GI1F_2104_MONOMER. KEGG R00480.
- H(+) + 4-phosphonato-L-aspartic acid(2-) + NADPH <=> L-aspartate 4-semialdehyde + NADP(+) + phosphate in the intracellular. L-Aspartate-4-semialdehyde:NADP+ oxidoreductase (phosphorylating) (EC 1.2.1.11), encoded by Francci3_0261 or MetaCyc_GI1F_266_MONOMER. KEGG R02291.
- H(+) + NADH(2-) + L-aspartate 4-semialdehyde <=> L-homoserine zwitterion + NAD(+) in the intracellular. L-Homoserine:NAD+ oxidoreductase (EC 1.1.1.3), encoded by Francci3_3725. KEGG R01773.
- H(+) + L-aspartate 4-semialdehyde + NADPH <=> L-homoserine zwitterion + NADP(+) in the intracellular. L-homoserine:NADP+ oxidoreductase (EC 1.1.1.3), encoded by Francci3_3725 or MetaCyc_GI1F_3773_MONOMER. KEGG R01775.
- H(+) + NADPH + (S)-2,3-dihydrodipicolinate <=> (S)-2,3,4,5-tetrahydrodipicolinate(2-) + NADP(+) in the intracellular. 2,3,4,5-Tetrahydrodipicolinate:NADP+ oxidoreductase (EC 1.3.1.26), encoded by Francci3_3553. KEGG R04199.
- H(+) + NADH(2-) + (S)-2,3-dihydrodipicolinate <=> (S)-2,3,4,5-tetrahydrodipicolinate(2-) + NAD(+) in the intracellular. 2,3,4,5-Tetrahydrodipicolinate:NAD+ oxidoreductase (EC 1.3.1.26), encoded by Francci3_3553. KEGG R04198.
- H2O + (S)-2,3,4,5-tetrahydrodipicolinate(2-) + succinyl-CoA(5-) <=> CoA + L-2-succinylamino-6-oxoheptanedioate(3-) in the intracellular. Succinyl-CoA:2,3,4,5-tetrahydropyridine-2,6-dicarboxylate N-succinyltransferase (EC 2.3.1.117), encoded by Francci3_3856. KEGG R04365.
- L-2-succinylamino-6-oxoheptanedioate(3-) + L-glutamate <=> N-(3-carboxylatopropionyl)-LL-2,6-diaminopimelate(2-) + 2-oxoglutarate in the intracellular. N-Succinyl-L-2,6-diaminoheptanedioate:2-oxoglutarate amino-transferase (EC 2.6.1.17), encoded by MetaCyc_GI1F_3908_MONOMER. KEGG R04475.
- H2O + 2-oxoglutarate + acetyl-CoA(4-) <=> H(+) + (2R)-homocitrate + CoA in the intracellular. acetyl-CoA:2-oxoglutarate C-acetyltransferase (thioester-hydrolysing, carboxymethyl forming) (EC 2.3.3.14, 4.1.3.21), encoded by Francci3_4489. KEGG R00271.
- H2O + but-1-ene-1,2,4-tricarboxylate <=> (2R)-homocitrate in the intracellular. 2-Hydroxybutane-1,2,4-tricarboxylate hydro-lyase (EC 4.2.1.114, 4.2.1.36, 4.2.1.79), encoded by Francci3_1312. KEGG R03444.
- succinate(2-) + (2S,6S)-2,6-diaminopimelic acid dizwitterion <=> N-(3-carboxylatopropionyl)-LL-2,6-diaminopimelate(2-) + H2O in the intracellular. N-Succinyl-LL-2,6-diaminoheptanedioate amidohydrolase (EC 3.5.1.18), encoded by Francci3_3855 or MetaCyc_GI1F_3906_MONOMER. KEGG R02734.
- H(+) + H2O + (S)-2,3,4,5-tetrahydrodipicolinate(2-) <=> (S)-2-amino-6-oxopimelate in the intracellular. R04336 (EC 3.5.99.-), no gene assigned. KEGG R04336.
- pyruvate + L-aspartate 4-semialdehyde <=> H(+) + H2O + (4S)-4-hydroxy-2,3,4,5-tetrahydro-(2S)-dipicolinate in the intracellular. L-aspartate-4-semialdehyde hydro-lyase [adding pyruvate and cyclizing; (2S,4S)-4-hydroxy-2,3,4,5-tetrahydrodipicolinate-forming] (EC 4.3.3.-, 4.3.3.7), encoded by Francci3_3544 or MetaCyc_GI1F_3587_MONOMER. KEGG R10147.
- H(+) + UDP-N-acetylmuramoyl-L-alanyl-D-glutamyl-6-carboxy-L-lysyl-D-alanyl-D-alanine + ADP + phosphate <=> UDP-N-acetylmuramoyl-L-alanyl-D-gamma-glutamyl-meso-2,6-diaminoheptanedioate(4-) + ATP + D-alanyl-D-alanine in the intracellular. UDP-N-acetylmuramoyl-L-alanyl-D-glutamyl-meso-2,6-diaminoheptanedioate:D-alanyl-D-alanine ligase(ADP-forming) (EC 6.3.2.10, 6.3.2.15), encoded by Francci3_1411 or MetaCyc_GI1F_1440_MONOMER. KEGG R04617.
- H(+) + UDP-N-acetylmuramoyl-L-alanyl-D-gamma-glutamyl-meso-2,6-diaminoheptanedioate(4-) + ADP + phosphate <=> ATP + meso-2,6-diaminopimelic acid dizwitterion + UDP-N-acetylmuramoyl-L-alanyl-D-glutamate(4-) in the intracellular. UDP-N-acetylmuramoyl-L-alanyl-D-glutamate:(L)-meso-2,6-diaminoheptanedioate gamma-ligase (ADP-forming) (EC 6.3.2.13), encoded by Francci3_1410 or MetaCyc_GI1F_1439_MONOMER. KEGG R02788.
- (2S,6S)-2,6-diaminopimelic acid dizwitterion <=> meso-2,6-diaminopimelic acid dizwitterion in the intracellular. LL-2,6-Diaminoheptanedioate 2-epimerase (EC 5.1.1.7), encoded by Francci3_3514 or MetaCyc_GI1F_3557_MONOMER. KEGG R02735.
- H(+) + meso-2,6-diaminopimelic acid dizwitterion <=> CO(2) + L-lysinium(1+) in the intracellular. meso-2,6-diaminoheptanedioate carboxy-lyase (L-lysine-forming) (EC 4.1.1.20), encoded by Francci3_3726 or Francci3_4053 or MetaCyc_GI1F_3774_MONOMER or MetaCyc_GI1F_4107_MONOMER. KEGG R00451.

Subsystem: Lysine biosynthesis